Glycerolipid metabolism - kgo
KEGG pathway kgo00561
Organism: kgo
Projected from a reference pathway through KEGG orthologs, so not all of it need apply to this organism.
Class: Metabolism > Lipid metabolism

Reactions
1-Acyl-sn-glycerol 3-phosphate => Phosphatidate. Phosphatidate + CoA <=> 1-Acyl-sn-glycerol 3-phosphate + Acyl-CoA (R02241, EC 2.3.1.51). Catalysed by 1-acyl-sn-glycerol-3-phosphate acyltransferase: CEW81_03735.
Acyl phosphate + sn-Glycerol 3-phosphate => 1-Acyl-sn-glycerol 3-phosphate. Acyl phosphate + sn-Glycerol 3-phosphate <=> 1-Acyl-sn-glycerol 3-phosphate + Orthophosphate (R12241, EC 2.3.1.275). Catalysed by acyl phosphate:glycerol-3-phosphate acyltransferase: CEW81_03550.
Digalactosyl-diacylglycerol => 1,2-Diacyl-3-beta-D-galactosyl-sn-glycerol. Digalactosyl-diacylglycerol + H2O <=> 1,2-Diacyl-3-beta-D-galactosyl-sn-glycerol + D-Galactose (R04470, EC 3.2.1.22). Catalysed by alpha-galactosidase: CEW81_14790; alpha-galactosidase: CEW81_20445.
Glycerol <=> Glycerone. Glycerol + NAD+ <=> Glycerone + NADH + H+ (R01034, EC 1.1.1.6). Catalysed by glycerol dehydrogenase: gldA (CEW81_24290).
